One subsystem of NL_bin_18_pep (JianfengLiu1/Biohydrogen_GEMs_iMeta), a genome-scale metabolic model of an organism or community that the file does not name: 10 reactions and 4 genes.
The model file names no subsystems; reactions are grouped by the subsystem or pathway that their identifiers have in BiGG, VMH, KEGG or MetaCyc, so a group may be only a fragment of its pathway.

- H2O + Two disacharide linked murein units, tripeptide crosslinked tetrapeptide (A2pm->D-ala) (middle of chain) → Two linked disacharide tetrapeptide and tripeptide murein units (uncrosslinked, middle of chain) in the periplasm. Murein D,D-endopeptidase (murein3px4p) (periplasm), encoded by NL_bin_18_GM000597.
- Two linked disacharide tetrapeptide and tripeptide murein units (uncrosslinked, middle of chain) → N-Acetyl-D-glucosamine(anhydrous)N-Acetylmuramyl-tripeptide + N-Acetyl-D-glucosamine(anhydrous)N-Acetylmuramyl-tetrapeptide in the periplasm. Murein lytic transglycosylase (murein4p3p) (periplasm), encoded by NL_bin_18_GM001117.
- N-Acetyl-D-glucosamine(anhydrous)N-Acetylmuramyl-tripeptide + H2O → L-alanine-D-glutamate-meso-2,6-diaminoheptanedioate + N-Acetyl-D-glucosamine(anhydrous)N-Acetylmuramic acid in the periplasm. N-Acetyl-D-glucosamine(anhydrous)N-Acetylmuramyl-tripeptide amidase (periplasm), no gene assigned.
- N-Acetyl-D-glucosamine(anhydrous)N-Acetylmuramyl-tetrapeptide + H2O → D-Alanine + N-Acetyl-D-glucosamine(anhydrous)N-Acetylmuramyl-tripeptide in the periplasm. N-Acetyl-D-glucosamine(anhydrous)N-Acetylmuramyl-tetrapeptide L,D-carboxypeptidase (periplasmic), encoded by NL_bin_18_GM000597.
- H2O + Three disacharide linked murein units (tetrapeptide crosslinked tetrapeptide (A2pm->D-ala) & tetrapeptide corsslinked tetrapeptide (A2pm->D-ala)) (middle of chain) → Three disacharide linked murein units (tetrapeptide crosslinked tetrapeptide (A2pm->D-ala), one uncrosslinked tetrapaptide) (middle of chain) in the periplasm. Murein D,D-endopeptidase (murein4px4px4p) (periplasm), encoded by NL_bin_18_GM000597.
- Three disacharide linked murein units (tetrapeptide crosslinked tetrapeptide (A2pm->D-ala), one uncrosslinked tetrapaptide) (middle of chain) → N-Acetyl-D-glucosamine(anhydrous)N-Acetylmuramyl-tetrapeptide + Two disacharide linked murein units, tetrapeptide corsslinked tetrapeptide (A2pm->D-ala) (middle of chain) in the periplasm. Murein lytic transglycosylase (murein4px4p4p) (periplasm), encoded by NL_bin_18_GM001117.
- H2O + Two disacharide linked murein units, tetrapeptide corsslinked tetrapeptide (A2pm->D-ala) (middle of chain) → Two linked disacharide tetrapeptide murein units (uncrosslinked, middle of chain) in the periplasm. Murein D,D-endopeptidase (murein4px4p) (periplasm), encoded by NL_bin_18_GM000597.
- Two linked disacharide tetrapeptide murein units (uncrosslinked, middle of chain) → 2 N-Acetyl-D-glucosamine(anhydrous)N-Acetylmuramyl-tetrapeptide in the periplasm. Murein lytic transglycosylase (murein4p4p) (periplasm), encoded by NL_bin_18_GM001117.
- H2O + Two disacharide linked murein units, tripeptide crosslinked tripeptide (A2pm->A2pm) (middle of chain) → Two linked disacharide tripeptide murein units (uncrosslinked, middle of chain) in the periplasm. Murein L,D-endopeptidase (murein3px3p) (periplasm), encoded by NL_bin_18_GM000552 or NL_bin_18_GM001244.
- Two linked disacharide tripeptide murein units (uncrosslinked, middle of chain) → 2 N-Acetyl-D-glucosamine(anhydrous)N-Acetylmuramyl-tripeptide in the periplasm. Murein lytic transglycosylase (murein3p3p) (periplasm), encoded by NL_bin_18_GM001117.

Genes: NL_bin_18_GM000597, NL_bin_18_GM000552, NL_bin_18_GM001244, NL_bin_18_GM001117

Subsystem: Murein Recycling